One subsystem of 1261062.4 (emmamglass/bacterialvaginosis_interactions), a genome-scale metabolic model of Gardnerella pickettii JCP8017A: 3 reactions and 4 genes.
The model file names no subsystems; reactions are grouped by the subsystem or pathway that their identifiers have in BiGG, VMH, KEGG or MetaCyc, so a group may be only a fragment of its pathway.
The model names genes by KEGG entries, such as gvg:HMPREF0421_20576. These are probably homologs, not this organism's own genes.

- 6-O-phosphonato-beta-D-fructofuranose + Phosphate => Acetylphosphate + H2O + D-Erythrose4-phosphate in the cytosol. D-fructose-6-phosphate D-erythrose-4-phosphate-lyase (adding phosphate, acetyl-phosphate-forming) (EC 4.1.2.22), encoded by gvg:HMPREF0421_20576.
- D-fructose-6-phosphate + Glyceraldehyde3-phosphate <=> D-Xylulose5-phosphate + D-Erythrose4-phosphate in the cytosol. Transketolase, Putative (EC 2.2.1.1), encoded by gva:HMPREF0424_0902 or apv:Apar_0129.
- Glycerone-phosphate + D-Erythrose4-phosphate <=> Sedoheptulose 1,7-bisphosphate in the cytosol. Sedoheptulose 1,7-Bisphosphate D-Glyceraldehyde-3-Phosphate-Lyase (EC 4.1.2.-, 4.1.2.13), encoded by gvg:HMPREF0421_20056.

Genes: gvg:HMPREF0421_20576, gva:HMPREF0424_0902, apv:Apar_0129, gvg:HMPREF0421_20056

Subsystem: Carbon fixation in photosynthetic organisms